One subsystem of SRR22360825_bin.2 (ParkinsonLab/Chicken_microbiome), a genome-scale metabolic model of an organism or community that the file does not name: 3 reactions and 2 genes.

- Adenylosuccinate <=> AMP + Fumarate in the cytosol. N6-(1,2-dicarboxyethyl)AMP AMP-lyase (fumarate-forming) (EC 4.3.2.2), encoded by k141_318_479_1873. KEGG R01083; MetaNetX MNXR95493.
- SAICAR <=> H+ + Fumarate + AICAR in the cytosol. 1-(5'-Phosphoribosyl)-5-amino-4-(N-succinocarboxamide)-imidazole AMP-lyase (EC 4.3.2.2), encoded by k141_318_479_1873. MetaNetX MNXR95494.
- ATP + L-Aspartate + 5'-Phosphoribosyl-4-carboxy-5-aminoimidazole => H+ + ADP + Phosphate + SAICAR in the cytosol. 1-(5-Phosphoribosyl)-5-amino-4-carboxyimidazole:L-aspartate ligase (ADP-forming) (EC 6.3.2.6), encoded by k141_70263_363_1064. MetaNetX MNXR103158.

Subsystem: IMPSYN-HIGH-HCO3